Plant polysaccharide degradation in Salmonella enterica subsp enterica serovar Agona str 49 E 09
Subsystem of AGORA2 Salmonella enterica subsp enterica serovar Agona str 49 E 09, a genome-scale metabolic model of Salmonella enterica subsp enterica serovar Agona str 49 E 09, version 2.01. It holds 6 reactions and 4 genes.

- Apigenin 7-O-beta-D-glucoside + UDP-apiose ⇌ Apigenin 7-O-[beta-D-apiosyl-(1->2)-beta-D-glucoside] + H+ + UDP in the cytosol. UDP-apiose:apigenin 7-O-beta-D-glucoside 2-O-beta-D-apiofuranosyltransferase, encoded by SA49_RS24795.
- Arabinotriose + 2 H2O → 3 L-arabinose in the periplasm. arabinotriose arabinosidase, periplasmatic, no gene assigned.
- L-arabinose + ATP ⇌ ADP + beta-L-Arabinose 1-phosphate in the cytosol. ATP:L-arabinose 1-phosphotransferase, encoded by WP_000143953.1 or SA49_RS23910.
- H2O + Melibiose → D-Galactose + D-glucose in the cytosol. a-galactosidase (melibiose) (EC 3.2.1.22), encoded by SA49_RS19225. MetaNetX MNXR93706.
- H2O + Stachyose ⇌ D-Galactose + Raffinose in the cytosol. a-galactosidase (stachyose) (EC 3.2.1.22), encoded by SA49_RS19225. MetaNetX MNXR35877.
- H2O + Raffinose → D-Galactose + Sucrose in the cytosol. Raffinose galactohydrolase (EC 3.2.1.22), encoded by SA49_RS19225. MetaNetX MNXR32322.